Methionine and cysteine metabolism in Porphyromonas uenonis 60 3
Subsystem of AGORA2 Porphyromonas uenonis 60 3, a genome-scale metabolic model of Porphyromonas uenonis 60 3, version 2.01. It holds 7 reactions and 7 genes.
Reactions are grouped by the subsystem they have in other AGORA2 strains.

1. S-adenosylhomocysteine nucleosidase reversible, EC 3.2.2.9
   S-Adenosyl-L-homocysteine + Water ⇌ Adenine + S-Ribosyl-L-homocysteine  (cytoplasm)
   Genes: g.2611.peg.1692 and g.2611.peg.1692

2. S-ribosylhomocysteine cleavage enzyme, EC 4.4.1.21
   S-Ribosyl-L-homocysteine → 4,5-dihydroxy-2,3-pentanedione + L-homocysteine  (cytoplasm)
   Genes: g.2611.peg.1143

3. 3-Mercaptopyruvate Sulfurtransferase, EC 2.8.1.2
   hydrogen cyanide + 3-mercaptopyruvate → proton + Pyruvate + thiocyanate  (cytoplasm)
   Genes: g.2611.peg.1666

4. L-methionine-S-oxide reductase, reversible, EC 1.8.4.13, 1.8.4.14
   L-Methionine Sulfoxide + Reduced thioredoxin ⇌ Water + L-methionine + Oxidized thioredoxin  (cytoplasm)
   Genes: g.2611.peg.1691

5. Methionine Adenosyltransferase, EC 2.5.1.6
   ATP + Water + L-methionine → S-Adenosyl-L-methionine + hydrogenphosphate + Diphosphate  (cytoplasm)
   Genes: g.2611.peg.1304

6. Serine acetyltransferase (EC 2.3.1.30)
   Acetyl-CoA + L-serine → O-Acetyl-L-serine + Coenzyme A  (cytoplasm)
   Genes: 596327.3.552_3.peg

7. L-Serine Ammonia-Lyase Ec:4.3.1.17
   L-serine → Ammonium + Pyruvate  (cytoplasm)
   Genes: g.2611.peg.900 and g.2611.peg.900